AGORA 1.03 Lactobacillus coryniformis subsp. coryniformis CECT 5711: Histidine metabolism
Organism: Lactobacillus coryniformis subsp. coryniformis CECT 5711
12 reactions and 13 genes.

- ATP + 5-Phospho-alpha-D-ribose 1-diphosphate → Diphosphate + 1-(5-Phosphoribosyl)-ATP in the cytosol. ATP phosphoribosyltransferase (EC 2.4.2.17), encoded by g.25201.CDS.1463 or (unknown gene and g.25201.CDS.1316).
- H2O + 1-(5-Phosphoribosyl)-ATP → H+ + Diphosphate + 1-(5-Phosphoribosyl)-AMP in the cytosol. phosphoribosyl-ATP pyrophosphatase (EC 3.6.1.31), encoded by g.25201.CDS.1492 and (g.25201.CDS.1134 or g.25201.CDS.1492).
- H2O + 1-(5-Phosphoribosyl)-AMP → 1-(5-Phosphoribosyl)-5-[(5-phosphoribosylamino)methylideneamino]imidazole-4-carboxamide in the cytosol. phosphoribosyl-AMP cyclohydrolase (EC 3.5.4.19), encoded by g.25201.CDS.1492 and (g.25201.CDS.1492 or g.25201.CDS.1134).
- 1-(5-Phosphoribosyl)-5-[(5-phosphoribosylamino)methylideneamino]imidazole-4-carboxamide ⇌ 5-[(5-phospho-1-deoxyribulos-1-ylamino)methylideneamino]-1-(5-phosphoribosyl)imidazole-4-carboxamide in the cytosol. 1-(5-phosphoribosyl)-5-[(5-phosphoribosylamino)methylideneamino)imidazole-4-carboxamide isomerase (EC 5.3.1.16), encoded by g.25201.CDS.1831.
- L-glutamine + 5-[(5-phospho-1-deoxyribulos-1-ylamino)methylideneamino]-1-(5-phosphoribosyl)imidazole-4-carboxamide → 5-Amino-1-(5-Phospho-D-ribosyl)imidazole-4-carboxamide + D-erythro-1-(Imidazol-4-yl)glycerol 3-phosphate + L-glutamate(1-) + H+ in the cytosol. Imidazole-glycerol-3-phosphate synthase (EC 2.4.2.-, 4.1.3.-, 4.3.2.), encoded by g.25201.CDS.1399 and g.25201.CDS.1669.
- D-erythro-1-(Imidazol-4-yl)glycerol 3-phosphate → H2O + 3-(Imidazol-4-yl)-2-oxopropyl phosphate in the cytosol. imidazoleglycerol-phosphate dehydratase (EC 4.2.1.19), encoded by g.25201.CDS.1181 or g.25201.CDS.765.
- 2-Oxoglutarate + L-Histidinol phosphate ⇌ L-glutamate(1-) + 3-(Imidazol-4-yl)-2-oxopropyl phosphate in the cytosol. Histidinol-phosphate aminotransferase (EC 2.6.1.9), encoded by g.25201.CDS.1701 and g.25201.CDS.1701.
- N-Formimidoyl-L-glutamate + H2O + H+ → Formamide + L-glutamate(1-) in the cytosol. formimidoylglutamase (EC 3.5.3.8), encoded by g.25201.CDS.1045.
- H2O + L-Histidinol phosphate → L-Histidinol + phosphate in the cytosol. histidinol-phosphatase (EC 3.1.3.15), encoded by g.25201.CDS.1228.
- H2O + L-Histidinol + 2 NAD+ → 3 H+ + L-histidine + 2 NADH in the cytosol. histidinol dehydrogenase (EC 1.1.1.23), encoded by g.25201.CDS.1070.
- L-Histidinol + NAD+ ⇌ H+ + L-Histidinal + NADH in the cytosol. L-histidinol:NAD+ oxidoreductase, encoded by g.25201.CDS.1070 or g.25201.CDS.1070.
- H2O + L-Histidinal + NAD+ → 2 H+ + L-histidine + NADH in the cytosol. L-histidinal:NAD+ oxidoreductase, encoded by g.25201.CDS.1070 or g.25201.CDS.1070.

Genes: g.25201.CDS.1463, g.25201.CDS.1316, g.25201.CDS.1045, g.25201.CDS.1070, g.25201.CDS.1228, g.25201.CDS.1701, g.25201.CDS.1399, g.25201.CDS.1669, g.25201.CDS.1181, g.25201.CDS.765, g.25201.CDS.1492, g.25201.CDS.1134, g.25201.CDS.1831